Reactions with no subsystem in Streptococcus parasanguinis (strain ATCC 15912 / DSM 6778 / CIP 104372 / LMG 14537) (part 3 of 4)
Subsystem of Path2Models BMID000000140679, a genome-scale metabolic model of Streptococcus parasanguinis (strain ATCC 15912 / DSM 6778 / CIP 104372 / LMG 14537). It holds 566 reactions and 356 genes.

282. MNXR63931_i, EC 2.3.1.51
   a 1,2-diacylglycerol-3-phosphate + holo-[acyl-carrier protein] ⇌ 1-acyl-sn-glycerol 3-phosphate + a 2,3,4-saturated fatty acyl-[acp]  (intracellular)
   Genes: MetaCyc_GI5E_187_MONOMER

283. MNXR37894_i, EC 2.3.1.-
   1-acyl-sn-glycerol 3-phosphate + phosphate ⇌ acyl monophosphate + sn-glycerol 3-phosphate(2-)  (intracellular)
   Genes: MetaCyc_GI5E_451_MONOMER

284. Acyl phosphate phosphohydrolase, EC 3.6.1.7
   H(+) + fatty acid anion + phosphate ⇌ acyl monophosphate + H2O  (intracellular)
   Genes: MetaCyc_GI5E_1061_MONOMER

285. MNXR63780_i
   phosphate + acyl-[acyl-carrier protein] ⇌ acyl monophosphate + holo-[acyl-carrier protein]  (intracellular)

286. MNXR64018_i, EC 2.3.1.41
   a cis-delta19-C38:1-[acp] + a malonyl-[acp] ⇌ a cis-delta21-3-oxo-C40:1-[acp] + CO(2) + holo-[acyl-carrier protein]  (intracellular)
   Genes: MetaCyc_GI5E_523_MONOMER or MetaCyc_GI5E_2024_MONOMER or MetaCyc_GI5E_2029_MONOMER

287. RXN3O-1803
   a palmitoyl-[acp] + a malonyl-[acp] ⇌ a 3-oxo-stearoyl-[acp] + CO(2) + holo-[acyl-carrier protein]  (intracellular)
   Genes: MetaCyc_GI5E_523_MONOMER or MetaCyc_GI5E_2024_MONOMER or MetaCyc_GI5E_2029_MONOMER

288. MNXR63788_i, EC 2.3.1.41
   H(+) + a palmitoyl-[acp] + malonyl-CoA ⇌ a 3-oxo-stearoyl-[acp] + CoA + CO(2)  (intracellular)
   Genes: MetaCyc_GI5E_523_MONOMER or MetaCyc_GI5E_2024_MONOMER or MetaCyc_GI5E_2029_MONOMER

289. MNXR64033_i, EC 2.3.1.41
   a cis-delta7-C26:1-[acp] + a malonyl-[acp] ⇌ a cis-delta9-3-oxo-C28:1-[acp] + CO(2) + holo-[acyl-carrier protein]  (intracellular)
   Genes: MetaCyc_GI5E_523_MONOMER or MetaCyc_GI5E_2024_MONOMER or MetaCyc_GI5E_2029_MONOMER

290. MNXR37413_i, EC 2.3.1.41
   a 3-oxo-pimelyl-[acp] methyl ester + CO(2) + holo-[acyl-carrier protein] ⇌ a glutaryl-[acp] methyl ester + a malonyl-[acp]  (intracellular)
   Genes: MetaCyc_GI5E_523_MONOMER or MetaCyc_GI5E_2024_MONOMER or MetaCyc_GI5E_2029_MONOMER

291. MNXR64084_i, EC 2.3.1.41
   a cis-delta15-C34:1-[acp] + a malonyl-[acp] ⇌ a cis-delta17-3-oxo-C36:1-[acp] + CO(2) + holo-[acyl-carrier protein]  (intracellular)
   Genes: MetaCyc_GI5E_523_MONOMER or MetaCyc_GI5E_2024_MONOMER or MetaCyc_GI5E_2029_MONOMER

292. MNXR64009_i, EC 2.3.1.41
   a cis-delta17-C36:1-[acp] + a malonyl-[acp] ⇌ a cis-delta19-3-oxo-C38:1-[acp] + CO(2) + holo-[acyl-carrier protein]  (intracellular)
   Genes: MetaCyc_GI5E_523_MONOMER or MetaCyc_GI5E_2024_MONOMER or MetaCyc_GI5E_2029_MONOMER

293. MNXR64020_i, EC 2.3.1.41
   a cis-delta11-3-oxo-C30:1-[acp] + CO(2) + holo-[acyl-carrier protein] ⇌ a cis-delta9-C28:1-[acp] + a malonyl-[acp]  (intracellular)
   Genes: MetaCyc_GI5E_523_MONOMER or MetaCyc_GI5E_2024_MONOMER or MetaCyc_GI5E_2029_MONOMER

294. MNXR64045_i, EC 2.3.1.41
   a cis-delta5-C24:1-[acp] + a malonyl-[acp] ⇌ a cis-delta7-3-oxo-C26:1-[acp] + CO(2) + holo-[acyl-carrier protein]  (intracellular)
   Genes: MetaCyc_GI5E_523_MONOMER or MetaCyc_GI5E_2024_MONOMER or MetaCyc_GI5E_2029_MONOMER

295. MNXR37885_i, EC 2.3.1.41
   CO(2) + a 3-oxo-palmitoyl-[acp] + holo-[acyl-carrier protein] ⇌ a myristoyl-[acp] + a malonyl-[acp]  (intracellular)

296. MNXR63797_i, EC 2.3.1.41
   H(+) + a myristoyl-[acp] + malonyl-CoA ⇌ CoA + CO(2) + a 3-oxo-palmitoyl-[acp]  (intracellular)
   Genes: MetaCyc_GI5E_523_MONOMER or MetaCyc_GI5E_2024_MONOMER or MetaCyc_GI5E_2029_MONOMER

297. MNXR64034_i, EC 2.3.1.41
   a cis-delta11-C30:1-[acp] + a malonyl-[acp] ⇌ a cis-delta13-3-oxo-C32:1-[acp] + CO(2) + holo-[acyl-carrier protein]  (intracellular)
   Genes: MetaCyc_GI5E_523_MONOMER or MetaCyc_GI5E_2024_MONOMER or MetaCyc_GI5E_2029_MONOMER

298. MNXR64047_i, EC 2.3.1.41
   a cis-delta13-C32:1-[acp] + a malonyl-[acp] ⇌ a cis-delta15-3-oxo-C34:1-[acp] + CO(2) + holo-[acyl-carrier protein]  (intracellular)
   Genes: MetaCyc_GI5E_523_MONOMER or MetaCyc_GI5E_2024_MONOMER or MetaCyc_GI5E_2029_MONOMER

299. MNXR64038_i, EC 2.3.1.41
   a cis-docos-3-enoyl-[acp] + a malonyl-[acp] ⇌ a cis-delta5-3-oxo-C24:1-[acp] + CO(2) + holo-[acyl-carrier protein]  (intracellular)
   Genes: MetaCyc_GI5E_523_MONOMER or MetaCyc_GI5E_2024_MONOMER or MetaCyc_GI5E_2029_MONOMER

300. MNXR61508_i, EC 2.3.1.41
   CO(2) + a 3-oxoacyl-[acp] + holo-[acyl-carrier protein] ⇌ a malonyl-[acp] + acyl-[acyl-carrier protein]  (intracellular)
   Genes: MetaCyc_GI5E_523_MONOMER or MetaCyc_GI5E_2024_MONOMER or MetaCyc_GI5E_2029_MONOMER

301. MNXR47463_i, EC 2.3.1.41
   CO(2) + an acetoacetyl-[acp] + holo-[acyl-carrier protein] ⇌ acetyl-[acyl-carrier protein] + a malonyl-[acp]  (intracellular)

302. MNXR62017_i, EC 2.3.1.39
   H(+) + holo-[acyl-carrier protein] + malonyl-CoA ⇌ CoA + a malonyl-[acp]  (intracellular)
   Genes: MetaCyc_GI5E_2027_MONOMER

303. acyl-ACP:1-acyl-sn-glycerol-3-phosphate 2-O-acyltransferase, EC 2.3.1.51
   a 1,2-diacylglycerol-3-phosphate + holo-[acyl-carrier protein] ⇌ 1-acyl-sn-glycerol 3-phosphate + acyl-[acyl-carrier protein]  (intracellular)
   Genes: MetaCyc_GI5E_187_MONOMER

304. MNXR38007_i, EC 2.3.1.51
   1-palmitoyl-sn-glycerol 3-phosphate + a palmitoyl-[acp] ⇌ dipalmitoyl phosphatidate + holo-[acyl-carrier protein]  (intracellular)
   Genes: MetaCyc_GI5E_187_MONOMER

305. MNXR37887_i, EC 3.1.2.14
   H2O + a palmitoyl-[acp] ⇌ H(+) + palmitate + holo-[acyl-carrier protein]  (intracellular)

306. MNXR63793_i, EC 2.3.1.41
   H(+) + a hexanoyl-[acp] + malonyl-CoA ⇌ CoA + CO(2) + a 3-oxo-octanoyl-[acp]  (intracellular)
   Genes: MetaCyc_GI5E_523_MONOMER or MetaCyc_GI5E_2024_MONOMER or MetaCyc_GI5E_2029_MONOMER

307. MNXR63219_i
   H(+) + a 2(R)-hydroperoxy fatty acid ⇌ CO(2) + H2O + fatty aldehyde  (intracellular)

308. MNXR24112_i, EC 1.2.4.1
   H(+) + pyruvate + a [pyruvate dehydrogenase E2 protein] N6-lipoyl-L-lysine ⇌ CO(2) + a [pyruvate dehydrogenase E2 protein] N6-S-acetyldihydrolipoyl-L-lysine  (intracellular)

309. MNXR62612_i
   Thiamine diphosphate + a [pyruvate dehydrogenase E2 protein] N6-S-acetyldihydrolipoyl-L-lysine ⇌ a [pyruvate dehydrogenase E2 protein] N6-lipoyl-L-lysine + 2-Hydroxyethyl-ThPP  (intracellular)

310. 2-Acetolactate pyruvate-lyase (carboxylating), EC 2.2.1.6
   pyruvate + 2-Hydroxyethyl-ThPP ⇌ H(+) + 2-acetyllactate + Thiamine diphosphate  (intracellular)
   Genes: HMPREF0833_RS09590 [HMPREF0833_11916] or ilvN [HMPREF0833_11917]

311. MNXR57101_i, EC 2.7.6.2
   H(+) + AMP + Thiamine diphosphate ⇌ ATP + thiamine(1+)  (intracellular)
   Genes: MetaCyc_GI5E_1295_MONOMER

312. MNXR5047_i, EC 3.1.3.2
   H2O + thiamine(1+) monophosphate(2-) ⇌ thiamine(1+) + phosphate  (intracellular)
   Genes: MetaCyc_GI5E_1805_MONOMER

313. R09094
   H(+) + formate ⇌ CO(2) + H2  (intracellular)

314. MNXR23953_i, EC 1.3.1.9
   H(+) + NADH(2-) + a trans tetradec-2-enoyl-[acp] ⇌ a myristoyl-[acp] + NAD(+)  (intracellular)

315. MNXR23954_i, EC 1.3.1.9
   H(+) + NADH(2-) + a trans hexadecenoyl-[acp] ⇌ a palmitoyl-[acp] + NAD(+)  (intracellular)

316. MNXR23952_i, EC 1.3.1.9
   H(+) + NADH(2-) + a trans dodec-2-enoyl-[acp] ⇌ a dodecanoyl-[acp] + NAD(+)  (intracellular)

317. MNXR23951_i, EC 1.3.1.9
   H(+) + NADH(2-) + a trans-Δ2-decenoyl-[acp] ⇌ a decanoyl-[acp] + NAD(+)  (intracellular)

318. MNXR23950_i, EC 1.3.1.9
   H(+) + NADH(2-) + a trans oct-2-enoyl-[acp] ⇌ an octanoyl-[acp] + NAD(+)  (intracellular)

319. MNXR23949_i, EC 1.3.1.9
   H(+) + NADH(2-) + a trans hex-2-enoyl-[acp] ⇌ a hexanoyl-[acp] + NAD(+)  (intracellular)

320. MNXR63856_i
   sn-glycerol 1-phosphate(2-) + a diacylglycerol prolipoprotein ⇌ a prolipoprotein + sn-glycerol 3-phosphate(2-)  (intracellular)
   Genes: MetaCyc_GI5E_642_MONOMER or MetaCyc_GI5E_905_MONOMER

321. MNXR61799_i, EC 3.4.23.36
   a prolipoprotein + H2O ⇌ a cleaved lipoprotein signal peptide + lipoprotein  (intracellular)
   Genes: MetaCyc_GI5E_706_MONOMER

322. MNXR63900_i, EC 1.1.5.3
   L-glutamine residue + sn-glycerol 3-phosphate(2-) ⇌ an ubiquinol + glycerone phosphate  (intracellular)

323. MNXR64189_i, EC 1.3.5.1
   succinate(2-) + L-glutamine residue ⇌ an ubiquinol + fumarate(2-)  (intracellular)
   Genes: MetaCyc_GI5E_791_MONOMER

324. MNXR63948_i, EC 1.3.5.2, 1.3.99.11
   (S)-dihydroorotate + L-glutamine residue ⇌ an ubiquinol + orotate  (intracellular)
   Genes: MetaCyc_GI5E_435_MONOMER or MetaCyc_GI5E_1230_MONOMER

325. MNXR61961_i, EC 1.1.5.2
   beta-D-glucose + L-glutamine residue ⇌ an ubiquinol + D-glucono-1,5-lactone  (intracellular)

326. MNXR52112_i, EC 1.3.5.4
   succinate(2-) + a menaquinone ⇌ a menaquinol + fumarate(2-)  (intracellular)

327. MNXR63934_i, EC 1.3.5.3
   protoporphyrinogen(2-) + 3 a menaquinone ⇌ 3 a menaquinol + Protoporphyrin  (intracellular)

328. MNXR62064_i, EC 2.7.8.20
   an MDO-6-(glycerophospho)-D-glucose + 1,2-diacyl-sn-glycerol ⇌ an MDO-O-glucose + sn-glycerol 3-phosphate(2-)  (intracellular)
   Genes: MetaCyc_GI5E_318_MONOMER

329. Glycerophosphodiester glycerophosphohydrolase, EC 3.1.4.46
   H2O + glycerol 1-phosphodiester ⇌ H(+) + sn-glycerol 3-phosphate(2-) + a primary alcohol  (intracellular)
   Genes: MetaCyc_GI5E_830_MONOMER

330. phosphate-monoester phosphohydrolase, EC 3.1.3.1, 3.1.3.2
   a primary alcohol + phosphate ⇌ phosphate monoester (0) + H2O  (intracellular)
   Genes: MetaCyc_GI5E_1805_MONOMER

331. 6-Phospho-beta-D-galactoside 6-phosphogalactohydrolase, EC 3.2.1.85
   6-phospho-beta-D-galactoside + H2O ⇌ D-galactose 6-phosphate + a primary alcohol  (intracellular)
   Genes: MetaCyc_GI5E_708_MONOMER

332. alpha-L-fucoside fucohydrolase, EC 3.2.1.51
   H2O + alpha-L-fucoside ⇌ L-fucose + a primary alcohol  (intracellular)
   Genes: MetaCyc_GI5E_1384_MONOMER or MetaCyc_GI5E_1634_MONOMER

333. MNXR63926_i, EC 1.11.1.15
   thioredoxin + alkyl hydroperoxide ⇌ thioredoxin disulfide + H2O + a primary alcohol  (intracellular)
   Genes: MetaCyc_GI5E_1777_MONOMER

334. MNXR63596_i, EC 1.8.4.11
   thioredoxin + a protein-L-methionine-(S)-S-oxide ⇌ thioredoxin disulfide + H2O + L-methionine zwitterion  (intracellular)
   Genes: MetaCyc_GI5E_59_MONOMER or MetaCyc_GI5E_1227_MONOMER

335. MNXR61744_i, EC 3.4.11.18
   H2O + a protein with N-terminal methionine ⇌ L-methionine zwitterion + a peptide  (intracellular)
   Genes: MetaCyc_GI5E_331_MONOMER

336. MNXR61809_i, EC 3.4.24.57
   H2O + a O-sialoglycoprotein ⇌ a peptide  (intracellular)
   Genes: MetaCyc_GI5E_1277_MONOMER or MetaCyc_GI5E_1279_MONOMER

337. MNXR61754_i, EC 3.4.14.11
   H2O + protein polypeptide chain ⇌ a peptide + dipeptide  (intracellular)
   Genes: MetaCyc_GI5E_747_MONOMER or MetaCyc_GI5E_750_MONOMER or MetaCyc_GI5E_1259_MONOMER

338. MNXR61746_i, EC 3.4.11.4
   H2O + tripeptide ⇌ an L-amino acid + dipeptide  (intracellular)
   Genes: MetaCyc_GI5E_628_MONOMER

339. MNXR36924_i, EC 3.4.13.21
   an L-amino acid + L-aspartate(1-) ⇌ a dipetide with aspartate at N-terminal + H2O  (intracellular)
   Genes: MetaCyc_GI5E_690_MONOMER or MetaCyc_GI5E_1237_MONOMER or MetaCyc_GI5E_1252_MONOMER

340. MNXR36926_i, EC 3.4.13.9
   L-proline + an L-amino acid ⇌ a dipeptide with proline at carboxy terminal + H2O  (intracellular)
   Genes: MetaCyc_GI5E_2_MONOMER or MetaCyc_GI5E_930_MONOMER or MetaCyc_GI5E_1146_MONOMER

341. MNXR61741_i, EC 3.4.11.-, 3.4.11.13, 3.4.11.22, 3.4.11.23
   H2O + protein polypeptide chain ⇌ an L-amino acid + a peptide  (intracellular)
   Genes: MetaCyc_GI5E_1847_MONOMER or MetaCyc_GI5E_2080_MONOMER

342. MNXR61739_i, EC 3.4.11.1, 3.4.11.14, 3.4.11.16, 3.4.11.9, 3.4.16.5, 3.4.17.1, 3.4.17.18, 3.4.17.19
   H2O + a peptide ⇌ an L-amino acid + a peptide  (intracellular)
   Genes: MetaCyc_GI5E_1847_MONOMER or MetaCyc_GI5E_2080_MONOMER

343. MNXR61742_i, EC 3.4.11.15, 3.4.11.20, 3.4.11.21, 3.4.11.3, 3.4.11.6, 3.4.18.1, 3.4.21.-, 3.4.21.1, 3.4.21.10, 3.4.21.100, 3.4.21.102, 3.4.21.103, 3.4.21.106, 3.4.21.107, 3.4.21.108, 3.4.21.109, 3.4.21.112, 3.4.21.117, 3.4.21.118, 3.4.21.12, 3.4.21.19, 3.4.21.2, 3.4.21.20, 3.4.21.25, 3.4.21.26, 3.4.21.3, 3.4.21.34, 3.4.21.35, 3.4.21.36, 3.4.21.37, 3.4.21.39, 3.4.21.4, 3.4.21.48, 3.4.21.49, 3.4.21.50, 3.4.21.53, 3.4.21.57, 3.4.21.59, 3.4.21.61, 3.4.21.62, 3.4.21.63, 3.4.21.64, 3.4.21.65, 3.4.21.66, 3.4.21.67, 3.4.21.70, 3.4.21.71, 3.4.21.76, 3.4.21.78, 3.4.21.79, 3.4.21.80, 3.4.21.81, 3.4.21.82, 3.4.21.90, 3.4.21.91, 3.4.21.92, 3.4.21.93, 3.4.21.94, 3.4.21.96, 3.4.21.97, 3.4.21.99, 3.4.22.1, 3.4.22.10, 3.4.22.15, 3.4.22.16, 3.4.22.2, 3.4.22.25, 3.4.22.27, 3.4.22.3, 3.4.22.30, 3.4.22.31, 3.4.22.32, 3.4.22.33, 3.4.22.34, 3.4.22.35, 3.4.22.37, 3.4.22.38, 3.4.22.39, 3.4.22.41, 3.4.22.42, 3.4.22.43, 3.4.22.44, 3.4.22.46, 3.4.22.47, 3.4.22.48, 3.4.22.50, 3.4.22.51, 3.4.22.52, 3.4.22.6, 3.4.22.67, 3.4.22.7, 3.4.22.8, 3.4.23.1, 3.4.23.12, 3.4.23.16, 3.4.23.18, 3.4.23.19, 3.4.23.2, 3.4.23.20, 3.4.23.21, 3.4.23.22, 3.4.23.23, 3.4.23.24, 3.4.23.25, 3.4.23.26, 3.4.23.28, 3.4.23.29, 3.4.23.3, 3.4.23.30, 3.4.23.31, 3.4.23.32, 3.4.23.34, 3.4.23.40, 3.4.23.41, 3.4.23.42, 3.4.23.44, 3.4.23.47, 3.4.23.49, 3.4.23.5, 3.4.24.1, 3.4.24.11, 3.4.24.12, 3.4.24.15, 3.4.24.17, 3.4.24.18, 3.4.24.20, 3.4.24.21, 3.4.24.22, 3.4.24.23, 3.4.24.24, 3.4.24.25, 3.4.24.26, 3.4.24.27, 3.4.24.28, 3.4.24.29, 3.4.24.30, 3.4.24.31, 3.4.24.33, 3.4.24.34, 3.4.24.35, 3.4.24.36, 3.4.24.37, 3.4.24.38, 3.4.24.39, 3.4.24.40, 3.4.24.41, 3.4.24.42, 3.4.24.43, 3.4.24.44, 3.4.24.45, 3.4.24.46, 3.4.24.47, 3.4.24.48, 3.4.24.49, 3.4.24.50, 3.4.24.51, 3.4.24.52, 3.4.24.53, 3.4.24.54, 3.4.24.6, 3.4.24.60, 3.4.24.61, 3.4.24.62, 3.4.24.63, 3.4.24.65, 3.4.24.66, 3.4.24.67, 3.4.24.69, 3.4.24.72, 3.4.24.73, 3.4.24.74, 3.4.24.78, 3.4.24.81, 3.4.24.83, 3.4.24.85, 3.4.25.1, 5.3.4.1
   protein polypeptide chain ⇌ a peptide  (intracellular)
   Genes: MetaCyc_GI5E_1502_MONOMER or MetaCyc_GI5E_55_MONOMER or MetaCyc_GI5E_87_MONOMER or MetaCyc_GI5E_990_MONOMER or MetaCyc_GI5E_1781_MONOMER

344. MNXR61786_i, EC 3.4.21.89
   H2O + a peptide with a leader sequence ⇌ a leader sequence + a peptide  (intracellular)
   Genes: MetaCyc_GI5E_268_MONOMER or MetaCyc_GI5E_1242_MONOMER

345. MNXR61801_i, EC 3.4.23.43
   a cleaved type IV prepillin + a peptide ⇌ a type IV prepillin  (intracellular)
   Genes: MetaCyc_GI5E_66_MONOMER

346. MNXR61748_i, EC 3.4.11.7
   a peptide + L-glutamate ⇌ a L-glutamyl peptide + H2O  (intracellular)
   Genes: MetaCyc_GI5E_1740_MONOMER

347. MNXR61806_i, EC 3.4.24.32, 3.5.1.28
   H2O + peptidoglycan ⇌ N-acetylmuramate + a peptide  (intracellular)
   Genes: MetaCyc_GI5E_598_MONOMER

348. MNXR61747_i, EC 3.4.11.5
   L-proline + a peptide ⇌ a L-prolyl peptide + H2O  (intracellular)
   Genes: MetaCyc_GI5E_276_MONOMER

349. MNXR64198_i
   thioredoxin ⇌ thioredoxin disulfide + 2 e(-)  (intracellular)

350. 2'-Deoxyribonucleoside diphosphate:oxidized-thioredoxin 2'-oxidoreductase, EC 1.17.4.1
   thioredoxin + ribonucleoside diphosphate ⇌ thioredoxin disulfide + H2O + 2'-deoxyribonucleoside diphosphate  (intracellular)
   Genes: MetaCyc_GI5E_213_MONOMER or MetaCyc_GI5E_214_MONOMER or MetaCyc_GI5E_215_MONOMER or MetaCyc_GI5E_1439_MONOMER

351. 2'-Deoxyribonucleoside triphosphate:oxydized-thioredoxin 2'-oxidoreductase, EC 1.17.4.2
   thioredoxin + ribonucleoside triphosphate ⇌ thioredoxin disulfide + H2O + 2'-deoxyribonucleoside triphosphate  (intracellular)
   Genes: MetaCyc_GI5E_1415_MONOMER or MetaCyc_GI5E_1418_MONOMER

352. MNXR3146_i, EC 1.1.1.86
   H(+) + (S)-2-hydroxy-2-ethyl-3-oxobutanoate + NADPH ⇌ (2R,3R)-2,3-dihydroxy-3-methylpentanoate + NADP(+)  (intracellular)
   Genes: MetaCyc_GI5E_1992_MONOMER

353. MNXR22348_i
   NADH(2-) + H2O ⇌ (6S)-6beta-hydroxy-1,4,5,6-tetrahydronicotinamide adenine dinucleotide  (intracellular)

354. MNXR22349_i
   NADH(2-) + H2O ⇌ (6R)-6beta-hydroxy-1,4,5,6-tetrahydronicotinamide adenine dinucleotide  (intracellular)

355. MNXR36760_i, EC 1.3.8.5
   an oxidized electron-transfer flavoprotein + 2-methylbutanoyl-CoA ⇌ a reduced electron-transfer flavoprotein + 2-methylbut-2-enoyl-CoA  (intracellular)

356. MNXR63950_i, EC 2.3.1.16, 2.3.1.n11
   CoA + 3-oxo-5,6-dehydrosuberyl-CoA ⇌ acetyl-CoA(4-) + 2,3-dehydroadipyl-CoA  (intracellular)

357. MNXR63951_i, EC 4.2.1.17
   H2O + 2,3-dehydroadipyl-CoA ⇌ 3-hydroxyadipyl-CoA  (intracellular)
   Genes: MetaCyc_GI5E_2022_MONOMER

358. MNXR61851_i, EC 2.3.1.9
   CoA + acetoacetyl-CoA ⇌ 2 acetyl-CoA(4-)  (intracellular)

359. Acetyl-CoA:kanamycin-B N6'-acetyltransferase, EC 2.3.1.82
   H(+) + CoA + N(6')-acetylkanamycin B(4+) ⇌ acetyl-CoA(4-) + kanamycin B(5+)  (intracellular)
   Genes: MetaCyc_GI5E_364_MONOMER

360. MNXR63000_i
   H(+) + CoA + H2O + N-acetylglutaminylglutamine ⇌ acetyl-CoA(4-) + 2 L-glutamine zwitterion  (intracellular)

361. Acetyl-CoA:chloramphenicol O3-acetyltransferase, EC 2.3.1.28
   CoA + chloramphenicol 3-acetate ⇌ acetyl-CoA(4-) + chloramphenicol  (intracellular)
   Genes: MetaCyc_GI5E_1332_MONOMER

362. MNXR63001_i
   L-glutamate + N-acetylglutaminylglutamine amide ⇌ L-glutamine zwitterion + N-acetylglutaminylglutamine  (intracellular)
   Genes: MetaCyc_GI5E_428_MONOMER or MetaCyc_GI5E_1352_MONOMER or MetaCyc_GI5E_1802_MONOMER

363. MNXR22800_i
   2 a biotinylated [BCCP monomer] ⇌ a biotinylated [BCCP dimer]  (intracellular)

364. MNXR37249_i, EC 3.5.4.8
   H2O + 4-aminoimidazole ⇌ 2 H(+) + NH4(+) + 4-imidazolone  (intracellular)

365. MNXR37275_i, EC 3.5.2.-
   H(+) + H2O + 4-imidazolone ⇌ N-formimidoylglycine zwitterion  (intracellular)

366. MNXR24226_i
   H(+) + NH4(+) ⇌ NH4(+)  (intracellular)

367. MNXR62931_i, EC 1.4.3.19
   H(+) + 2-iminoacetate + H2O ⇌ NH4(+) + glyoxylate  (intracellular)

368. MNXR63351_i
   2 H(+) + H2O + dioxygen + 4-Imidazolone-5-propanoate ⇌ NH4(+) + formate + 4-oxoglutaramate  (intracellular)

369. Formyl-L-methionyl peptide amidohydrolase, EC 3.5.1.88
   H2O + formyl-L-methionyl peptide ⇌ H(+) + formate + methionyl peptide  (intracellular)
   Genes: MetaCyc_GI5E_1138_MONOMER or MetaCyc_GI5E_1848_MONOMER

370. MNXR22734_i, EC 6.3.4.3
   ADP + an N10-formyl-tetrahydrofolate + phosphate ⇌ a tetrahydrofolate-glutamate + ATP + formate  (intracellular)
   Genes: MetaCyc_GI5E_482_MONOMER or MetaCyc_GI5E_1173_MONOMER

371. glycinamide ribonucleotide transformylase, EC 2.1.2.-
   H(+) + N(2)-formyl-N(1)-(5-phospho-D-ribosyl)glycinamide(2-) + ADP + phosphate ⇌ ATP + formate + N(1)-(5-phospho-D-ribosyl)glycinamide(1-)  (intracellular)
   Genes: MetaCyc_GI5E_1565_MONOMER

372. GTP 7,8-8,9-dihydrolase, EC 3.5.4.16
   H2O + GTP ⇌ H(+) + formate + 7,8-dihydroneopterin 3'-triphosphate(4-)  (intracellular)
   Genes: MetaCyc_GI5E_1737_MONOMER

373. MNXR22864_i
   H2O + formyl-isoglutamine ⇌ formate + L-isoglutamine  (intracellular)

374. MNXR37108_i, EC 6.3.2.17
   a tetrahydrofolate-glutamate + ATP + L-glutamate ⇌ a tetrahydrofolate-glutamate + ADP + phosphate  (intracellular)
   Genes: MetaCyc_GI5E_1736_MONOMER

375. MNXR5580_i, EC 4.4.1.1
   NH4(+) + 2-oxobutanoate ⇌ L-homoserine zwitterion  (intracellular)
   Genes: MetaCyc_GI5E_816_MONOMER

376. MNXR37072_i, EC 4.4.1.-
   H2O + cystine zwitterion ⇌ NH4(+) + pyruvate + 3-disulfanyl-L-alanine zwitterion  (intracellular)
   Genes: MetaCyc_GI5E_816_MONOMER

377. RXN-14033
   alpha-aminobutyric acid + H2O ⇌ 2-oxobutanoate + NH4(+) + 2 H(+)  (intracellular)
   Genes: MetaCyc_GI5E_816_MONOMER

378. MNXR24109_i, EC 3.5.4.-
   H2O + [tRNAArg2]-adenosine34 ⇌ NH4(+) + [tRNAArg2]-inosine34  (intracellular)
   Genes: MetaCyc_GI5E_1367_MONOMER

379. MNXR49244_i, EC 1.1.5.-
   pyruvate + an electron-transfer-related quinol ⇌ an electron-transfer-related quinone + (R)-lactate  (intracellular)

380. MNXR61854_i, EC 4.1.3.3
   pyruvate + N-acetyl-alpha-D-mannosamine ⇌ N-acetylneuraminate  (intracellular)
   Genes: MetaCyc_GI5E_1594_MONOMER

381. MNXR23192_i
   H(+) + HSO(3)(-) ⇌ HSO(3)(-)  (intracellular)

382. MNXR62024_i, EC 1.3.8.-
   H(+) + isobutyryl-CoA + FAD ⇌ H(+) + FADH2 + methylacrylyl-CoA  (intracellular)

383. MNXR62029_i, EC 4.2.1.17
   H2O + methylacrylyl-CoA ⇌ 3-hydroxy-2-methylpropanoyl-CoA(4-)  (intracellular)
   Genes: MetaCyc_GI5E_2022_MONOMER

384. 3-Hydroxy-2-methylpropanoyl-CoA hydrolase, EC 3.1.2.4
   H(+) + CoA + 3-hydroxy-2-isobutyrate ⇌ 3-hydroxy-2-methylpropanoyl-CoA(4-) + H2O  (intracellular)

385. MNXR444_i, EC 4.2.1.3
   H2O + cis-aconitate(3-) ⇌ D-threo-isocitrate(3-)  (intracellular)

386. MNXR55148_i
   H(+) + ATP + coenzyme gamma-F420-2(4-) ⇌ H(+) + diphosphate(3-) + coenzyme F390 (adenosine)  (intracellular)
   Genes: MetaCyc_GI5E_522_MONOMER

387. diphosphate phosphohydrolase, EC 3.6.1.1
   H(+) + 2 phosphate ⇌ diphosphate(3-) + H2O  (intracellular)
   Genes: MetaCyc_GI5E_999_MONOMER

388. MNXR62071_i, EC 2.7.7.19
   ATP + messenger RNA ⇌ diphosphate(3-) + messenger RNA  (intracellular)
   Genes: MetaCyc_GI5E_607_MONOMER

389. MNXR63945_i, EC 3.1.7.2
   H(+) + diphosphate(3-) + GTP ⇌ H(+) + guanosine 3'-diphosphate 5'-triphosphate + H2O  (intracellular)
   Genes: MetaCyc_GI5E_1773_MONOMER

390. MNXR63935_i, EC 2.5.1.75
   Dimethylallyl diphosphate + polynucleotide ⇌ diphosphate(3-) + a tRNA containing N6-dimethylallyladenosine  (intracellular)
   Genes: MetaCyc_GI5E_818_MONOMER

391. MNXR63196_i, EC 6.3.4.19
   2 H(+) + diphosphate(3-) + AMP + a [tRNAIle2]-2-lysidine34 ⇌ a [tRNAIle2]-cytidine34 + ATP + L-lysinium(1+)  (intracellular)
   Genes: MetaCyc_GI5E_1515_MONOMER

392. MNXR24374_i
   beta-D-glucose 6-phosphate(2-) + L-lysinium(1+) ⇌ fructoselysine-6-phosphate + H2O  (intracellular)
   Genes: MetaCyc_GI5E_810_MONOMER

393. R08124, EC 2.7.1.-
   H(+) + fructoselysine-6-phosphate + ADP ⇌ fructoselysine + ATP  (intracellular)

394. MNXR24182_i
   fructoselysine ⇌ psicoselysine  (intracellular)

395. MNXR62408_i, EC 2.1.1.185
   H(+) + 2-O-methylguanosine2251 in 23S rRNA + S-adenosyl-L-homocysteine ⇌ guanosine2251 in 23S rRNA + S-adenosyl-L-methionine  (intracellular)
   Genes: MetaCyc_GI5E_1873_MONOMER

396. MNXR57397_i, EC 2.1.1.187
   H(+) + N1-methylguanine745 in 23S rRNA + S-adenosyl-L-homocysteine ⇌ guanine745 in 23S rRNA + S-adenosyl-L-methionine  (intracellular)
   Genes: MetaCyc_GI5E_1710_MONOMER

397. MNXR22215_i
   2 Fe(2+) + 2 dioxygen ⇌ 2 Fe(3+) + 2 superoxide  (intracellular)

398. MNXR62621_i
   H(+) + Fe(2+) + hydrogen peroxide ⇌ Fe(3+) + H2O + hydroxyl  (intracellular)

399. MNXR62372_i
   H(+) + 8-oxo-dGTP ⇌ dGTP(3-) + hydroxyl  (intracellular)

400. MNXR62371_i
   H(+) + 8-oxo-GTP ⇌ GTP + hydroxyl  (intracellular)

401. MNXR24366_i
   H2O + dGTP(3-) + an oxidized flavodoxin ⇌ a reduced flavodoxin + GTP  (intracellular)

402. MNXR24365_i
   H2O + dATP + an oxidized flavodoxin ⇌ ATP + a reduced flavodoxin  (intracellular)

403. MNXR24363_i
   H2O + dCTP(3-) + an oxidized flavodoxin ⇌ a reduced flavodoxin + CTP(3-)  (intracellular)

404. MNXR24364_i
   H2O + an oxidized flavodoxin + dUTP(3-) ⇌ UTP (3-) + a reduced flavodoxin  (intracellular)

405. superoxide:superoxide oxidoreductase, EC 1.15.1.1
   2 H(+) + 2 superoxide ⇌ hydrogen peroxide + dioxygen  (intracellular)
   Genes: MetaCyc_GI5E_192_MONOMER or MetaCyc_GI5E_1724_MONOMER

406. RXN-13421.c, EC 1.14.99.36
   H2O + beta-carotene 15,15' epoxide ⇌ 15,15'-dihydroxy-beta-carotene  (intracellular)
   Genes: MetaCyc_GI5E_1251_MONOMER or MetaCyc_GI5E_1942_MONOMER

407. R09093
   (6R)-5,10-methylenetetrahydrofolate + H2O ⇌ formaldehyde + (6S)-5,6,7,8-tetrahydrofolate  (intracellular)

408. MNXR62026_i, EC 2.1.2.9
   (6S)-5,6,7,8-tetrahydrofolate + N-formylmethionyl-tRNA(fMet) ⇌ 10-formyltetrahydrofolate(2-) + L-methionyl-tRNA(fMet)  (intracellular)
   Genes: MetaCyc_GI5E_2094_MONOMER

409. MNXR61490_i, EC 2.1.1.74
   H(+) + a tRNA containing 5-methyluridine54 + (6S)-5,6,7,8-tetrahydrofolate + FAD ⇌ (6R)-5,10-methylenetetrahydrofolate + FADH2 + a tRNA uridine54  (intracellular)
   Genes: MetaCyc_GI5E_539_MONOMER

410. MNXR61525_i, EC 2.4.1.129
   undecaprenyldiphosphonato-N-acetyl-(N-acetylglucosaminyl)muramoyl-L-alanyl-gamma-D-glutamyl-L-lysyl-D-alanyl-D-alanine + peptidoglycan ⇌ peptidoglycan + Undecaprenyl diphosphate  (intracellular)
   Genes: MetaCyc_GI5E_1717_MONOMER

411. MNXR64195_i, EC 2.7.8.-
   a prenyl-P-P-GlcNAc-ManNAc-P-Gro-(P-Gro)m-(Glc)n + peptidoglycan ⇌ a peptidoglycan-P-GlcNAc-ManNAc-P-Gro-(P-Gro)m(Glc)n + ditrans,octacis-undecaprenyl phosphate  (intracellular)

412. MNXR37391_i, EC 2.7.8.13
   ditrans,octacis-undecaprenyl phosphate + UDP-N-acetylmuramoyl-L-alanyl-γ-D-glutamyl-L-lysyl-D-alanine ⇌ N-acetylmuramoyl-L-alanyl-γ-D-glutamyl-L-lysyl- D-alanyl-diphosphoundecaprenol + UMP(2-)  (intracellular)
   Genes: MetaCyc_GI5E_2071_MONOMER

413. MNXR62354_i, EC 2.4.1.227
   H(+) + N-acetylmuramoyl-L-alanyl-D-glutamyl-L-lysyl-D-alanine-diphosphoundecaprenyl-N-acetylglucosamine + UDP ⇌ N-acetylmuramoyl-L-alanyl-γ-D-glutamyl-L-lysyl- D-alanyl-diphosphoundecaprenol + UDP-N-acetyl-alpha-D-glucosamine(2-)  (intracellular)
   Genes: MetaCyc_GI5E_73_MONOMER

414. MNXR62270_i, EC 2.4.1.227
   H(+) + N-acetylglucosamine--N-acetylmuramyl-(pentapeptide) pyrophosphoryl-decaprenol + UDP ⇌ N-acetylmuramoyl-pentapeptide-diphospho-decaprenol + UDP-N-acetyl-alpha-D-glucosamine(2-)  (intracellular)
   Genes: MetaCyc_GI5E_73_MONOMER

415. MNXR62269_i, EC 2.7.8.-
   UDP-N-acetylmuramoyl-L-alanyl-D-glutamyl-6-carboxy-L-lysyl-D-alanyl-D-alanine + trans,octacis-decaprenyl phosphate ⇌ N-acetylmuramoyl-pentapeptide-diphospho-decaprenol + UMP(2-)  (intracellular)
   Genes: MetaCyc_GI5E_2071_MONOMER

416. MNXR36198_i, EC 2.7.8.13
   UDP-N-acetylmuramoyl-L-alanyl-gamma-D-glutamyl-L-lysyl-D-alanyl-D-alanine(3-) + ditrans,octacis-undecaprenyl phosphate ⇌ undecaprenyldiphosphonato-N-acetylmuramoyl-L-alanyl-D-gamma-glutamyl-L-lysyl-D-alanyl-D-alanine + UMP(2-)  (intracellular)
   Genes: MetaCyc_GI5E_2071_MONOMER

417. UDP-N-acetyl-D-glucosamine:undecaprenyl-phosphate N-acetyl-D-glucosamine phosphotransferase, EC 2.7.8.33
   UDP-N-acetyl-alpha-D-glucosamine(2-) + ditrans,octacis-undecaprenyl phosphate ⇌ N-acetyl-D-glucosaminyldiphospho-ditrans,octacis-undecaprenol + UMP(2-)  (intracellular)
   Genes: MetaCyc_GI5E_2001_MONOMER

418. RXN-14025
   UMP(2-) + H2O ⇌ uridine + phosphate  (intracellular)

419. UDP-N-acetyl-D-mannosamine:N-acetyl-beta-D-glucosaminyldiphosphoundecaprenol beta-1,4-N-acetylmannosaminyltransferase, EC 2.4.1.187
   H(+) + UDP + N-acetyl-beta-D-mannosaminyl-(1->4)-N-acetyl-D-glucosaminyl undecaprenyl diphosphate ⇌ N-acetyl-D-glucosaminyldiphospho-ditrans,octacis-undecaprenol + UDP-N-acetyl-alpha-D-mannosamine  (intracellular)
   Genes: MetaCyc_GI5E_1409_MONOMER

420. MNXR61538_i, EC 2.4.1.150
   H(+) + UDP + N-acetyl-β-D-glucosaminyl-1,6-β-D-galactosyl-1,4-N-acetyl-D-glucosaminyl-[glycoprotein] ⇌ UDP-N-acetyl-alpha-D-glucosamine(2-) + β-D-galactosyl-1,4-N-acetyl-β-D-glucosaminyl-[glycoprotein]  (intracellular)
   Genes: MetaCyc_GI5E_1722_MONOMER

421. MNXR61699_i, EC 3.2.1.17
   H2O + peptidoglycan ⇌ N-acetyl-D-glucosamine + a peptidoglycan with cleaved N-acetyl-glucosamine  (intracellular)
   Genes: MetaCyc_GI5E_884_MONOMER

422. MNXR62645_i, EC 3.2.1.52
   H2O + beta-D-GlcpNAc-(1->4)-beta-D-GlcpNAc-(1->4)-beta-D-GlcpNAc ⇌ N-acetyl-D-glucosamine + N,N'-diacetylchitobiose  (intracellular)
   Genes: MetaCyc_GI5E_764_MONOMER or MetaCyc_GI5E_1956_MONOMER

423. MNXR62356_i, EC 3.4.16.-
   H(+) + a peptidoglycan tetramer with L,D cross-links (L-lys-D-Asn-L-Lys) + 4 D-alanine zwitterion + Undecaprenyl diphosphate ⇌ 2 a peptidoglycan dimer (tetrapeptide) + 3 H2O  (intracellular)

424. MNXR62347_i, EC 2.4.1.129
   H(+) + a peptidoglycan dimer (S. aureus) + Undecaprenyl diphosphate ⇌ 2 undecaprenyldiphospho-N-acetyl-(N-acetylglucosaminyl)muramoyl-L-alanyl-D-isoglutaminyl-(glycyl)5-L-lysyl-D-alanyl-D-alanine  (intracellular)
   Genes: MetaCyc_GI5E_1717_MONOMER